EMBL GEMs Noviherbaspirillum massiliense JC206: Alternate Carbon Metabolism
Organism: Noviherbaspirillum massiliense JC206
88 reactions and 78 genes.
The model file names no subsystems; reactions are grouped by the subsystem or pathway that their identifiers have in BiGG, VMH, KEGG or MetaCyc, so a group may be only a fragment of its pathway.

1. 2-dehydro-D-gluconate reductase (NADH) (2DGLCNRx)
   H+ + NADH + 2-Dehydro-D-gluconate → D-Gluconate + NAD+  (cytosol)
   Genes: WP_019141614.1

2. 5-dehydro-D-gluconate reductase (5DGLCNR), EC 1.1.1.69
   5-Dehydro-D-gluconate + H+ + NADPH ⇌ D-Gluconate + NADP+  (cytosol)
   Genes: WP_019141029.1

3. 2-dehydro-D-gluconate reductase (NADPH) (2DGLCNRy), EC 1.1.1.215
   H+ + NADPH + 2-Dehydro-D-gluconate → D-Gluconate + NADP+  (cytosol)
   Genes: WP_019141614.1

4. 3-hydroxycinnamate hydroxylase (3HCINNMH), EC 1.14.13.127
   3-hydroxycinnamic acid + H+ + NADH + O2 → 2,3-dihydroxicinnamic acid + H2O + NAD+  (cytosol)
   Genes: WP_019143114.1

5. 2,3-dihydroxycinnamate 1,2-dioxygenase (DHCINDO), EC 1.13.11.16
   2,3-dihydroxicinnamic acid + O2 → H+ + 2-hydroxy-6-ketononatrienedioate  (cytosol)

6. 2-hydroxy-6-ketononotrienedioate hydrolase (HKNTDH), EC 3.7.1.14
   H2O + 2-hydroxy-6-ketononatrienedioate → Fumarate + H+ + 2-Oxopent-4-enoate  (cytosol)
   Genes: WP_019140128.1 or WP_019140985.1

7. 2-oxopent-4-enoate hydratase (OP4ENH), EC 4.2.1.80
   H2O + 2-Oxopent-4-enoate → 4-Hydroxy-2-oxopentanoate  (cytosol)
   Genes: WP_019139544.1 or WP_020693856.1

8. 4-hydroxy-2-oxopentanoate aldolase (HOPNTAL), EC 4.1.3.39
   4-Hydroxy-2-oxopentanoate → Acetaldehyde + Pyruvate  (cytosol)

9. Aldehyde dehydrogenase (acetaldehyde, NAD) (ALDD2x), EC 1.2.1.5
   Acetaldehyde + H2O + NAD+ → Acetate + 2 H+ + NADH  (cytosol)
   Genes: WP_019142527.1

10. 2-dehydro-3-deoxy-6-phosphogalactonate aldolase (DDPGALA), EC 4.1.2.55
   2-Dehydro-3-deoxy-D-galactonate 6-phosphate ⇌ Glyceraldehyde 3-phosphate + Pyruvate  (cytosol)
   Genes: WP_019141041.1

11. Methylisocitrate lyase (MCITL2), EC 4.1.3.30
   Methylisocitrate ⇌ Pyruvate + Succinate  (cytosol)
   Genes: WP_019141536.1

12. 3-oxoacid CoA-transferase (Succinyl-CoA: 3-methylbutanoate) (OCOAT2r)
   Succinyl-CoA + 3-Methylbutanoic acid ⇌ Succinate + Isovaleryl-CoA  (cytosol)

13. 4-methyl-2-oxopentaoate dehydrogenase (ferredoxin) (VOR1b)
   4-Methyl-2-oxopentanoate + CoA + Ferredoxin (oxidized form 4:2) ⇌ CO2 + H+ + Isovaleryl-CoA + Ferredoxin (reduced form 4:2)  (cytosol)

14. 3-methyl-2-oxopentanoate dehydrogenase (ferredoxin) (VOR3b)
   (S)-3-Methyl-2-oxopentanoate + CoA + Ferredoxin (oxidized form 4:2) ⇌ CO2 + H+ + 2-Methylbutanoyl-CoA + Ferredoxin (reduced form 4:2)  (cytosol)

15. Arabinose-5-phosphate isomerase (A5PISO), EC 5.3.1.13
   D-Ribulose 5-phosphate ⇌ D-Arabinose 5-phosphate  (cytosol)
   Genes: WP_019139668.1

16. Acetate-CoA ligase (ADP-forming) (ACCOAL), EC 6.2.1.13
   ATP + CoA + Propionate (n-C3:0) → ADP + Phosphate + Propanoyl-CoA  (cytosol)
   Genes: WP_019140453.1 or WP_019141531.1

17. 2-methylcitrate synthase (MCITS), EC 2.3.3.5
   H2O + Oxaloacetate + Propanoyl-CoA → 2-Methylcitrate + CoA + H+  (cytosol)
   Genes: WP_019141535.1

18. 2-methylcitrate dehydratase (MCITD), EC 4.2.1.79
   2-Methylcitrate → Cis-2-Methylaconitate + H2O  (cytosol)
   Genes: WP_019141532.1

19. 2-methylisocitrate dehydratase (MICITDr), EC 4.2.1.99
   Cis-2-Methylaconitate + H2O ⇌ Methylisocitrate  (cytosol)
   Genes: WP_019141279.1 or WP_019141534.1

20. N-acetylmuramate 6-phosphate hydrolase (ACM6PH), EC 4.2.1.126
   N-acetylmuramate 6-phosphate + H2O → N-Acetyl-D-glucosamine 6-phosphate + D-Lactate  (cytosol)

21. Alcohol dehydrogenase (methanol) (ALCD1), EC 1.1.1.244
   Methanol + NAD+ ⇌ Formaldehyde + H+ + NADH  (cytosol)
   Genes: WP_019139952.1

22. Alcohol dehydrogenase (glycerol) (ALCD19), EC 1.1.1.72
   D-Glyceraldehyde + H+ + NADH ⇌ Glycerol + NAD+  (cytosol)
   Genes: WP_019139952.1 or WP_019139972.1 or WP_019140053.1

23. Glycerol kinase (GLYK), EC 2.7.1.30
   ATP + Glycerol → ADP + Glycerol 3-phosphate + H+  (cytosol)
   Genes: WP_019139924.1

24. Glycerol-3-phosphate dehydrogenase (NADP) (G3PD2), EC 1.1.1.94
   Glycerol 3-phosphate + NADP+ ⇌ Dihydroxyacetone phosphate + H+ + NADPH  (cytosol)
   Genes: WP_019142125.1

25. Alcohol dehydrogenase (butanol) (ALCD4), EC 1.1.1, 1.1.1.-
   NAD+ + Butanol ⇌ Butanal + H+ + NADH  (cytosol)
   Genes: WP_019139952.1

26. Aldehyde dehydrogenase (butanal, NAD) (ALDD4)
   Butanal + H2O + NAD+ → Butyrate (n-C4:0) + 2 H+ + NADH  (cytosol)

27. Allantoate amidohydrolase (ALLTAMH), EC 3.5.3.9
   Allantoate + 2 H+ + 2 H2O → CO2 + 2 Ammonium + (-)-Ureidoglycolate  (cytosol)
   Genes: WP_019142871.1

28. L-fucose isomerase (ARABDI), EC 5.3.1.3
   D Arabinose ⇌ D-Ribulose  (cytosol)
   Genes: WP_019140688.1

29. Arginine deiminase (ARGDr), EC 3.5.3.6
   L-Arginine + H2O → L-Citrulline + Ammonium  (cytosol)
   Genes: WP_019142224.1

30. 3,5-cyclic-nucleotide phosphodiesterase (CDGUNPD)
   H2O + Cyclic diguanosine monophosphate → H+ + 5-Phosphoguanylyl(3->5)guanosine  (cytosol)
   Genes: WP_019139780.1 or WP_019140311.1 or WP_019140730.1 or WP_019141540.1 or WP_019142282.1 or WP_019142283.1 or WP_019142388.1 or WP_019142900.1 or WP_081583509.1 or WP_081583543.1 or WP_085940183.1

31. Cytidine hydrolase (CYTDH), EC 3.2.2.8
   Cytidine + H2O → Cytosine + D-Ribose  (cytosol)

32. Ribokinase (RBK), EC 2.7.1.15
   ATP + D-Ribose → ADP + H+ + Alpha-D-Ribose 5-phosphate  (cytosol)
   Genes: WP_075111757.1

33. 2-dehydro-3-deoxygluconokinase (DDGLK), EC 2.7.1.45
   2-Dehydro-3-deoxy-D-gluconate + ATP → 2-Dehydro-3-deoxy-D-gluconate 6-phosphate + ADP + H+  (cytosol)
   Genes: WP_019140331.1

34. D(-)-tartrate dehydratase (DTARTD), EC 4.2.1.81
   D-tartrate → H2O + Oxaloacetate  (cytosol)
   Genes: WP_026075629.1

35. Formyl-CoA Transferase (FORCT), EC 2.8.3.16
   Formyl-CoA + Oxalate ⇌ Formate + Oxalyl-CoA  (cytosol)
   Genes: WP_019143082.1

36. Galactarate dehydratase (GALCTD), EC 4.2.1.42
   D-Galactarate → 5-Dehydro-4-deoxy-D-glucarate + H2O  (cytosol)
   Genes: WP_019141303.1

37. 5-dehydro-4-deoxyglucarate aldolase (GLCRAL), EC 4.1.2.20
   5-Dehydro-4-deoxy-D-glucarate → 2-Hydroxy-3-oxopropanoate + Pyruvate  (cytosol)
   Genes: WP_019141306.1

38. Hydroxypyruvate isomerase (HPYRI), EC 5.3.1.22
   Hydroxypyruvate ⇌ 2-Hydroxy-3-oxopropanoate  (cytosol)
   Genes: WP_019140457.1

39. Tartronate semialdehyde reductase (TRSARr), EC 1.1.1.60
   2-Hydroxy-3-oxopropanoate + H+ + NADH ⇌ (R)-Glycerate + NAD+  (cytosol)
   Genes: WP_075111674.1 or WP_085940190.1

40. Galactonate dehydratase (GALCTND), EC 4.2.1.6
   D-Galactonate → 2-Dehydro-3-deoxy-D-galactonate + H2O  (cytosol)
   Genes: WP_019141041.1 or WP_019143058.1

41. 2-dehydro-3-deoxygalactonokinase (DDGALK), EC 2.7.1.58
   2-Dehydro-3-deoxy-D-galactonate + ATP → 2-Dehydro-3-deoxy-D-galactonate 6-phosphate + ADP + H+  (cytosol)
   Genes: WP_019141042.1

42. Hydroxypyruvate reductase (NADH) (HPYRRx), EC 1.1.1.81
   H+ + Hydroxypyruvate + NADH → (R)-Glycerate + NAD+  (cytosol)
   Genes: WP_019141614.1 or WP_019142420.1 or WP_019142669.1

43. Hydroxypyruvate reductase (NADPH) (HPYRRy), EC 1.1.1.81
   H+ + Hydroxypyruvate + NADPH → (R)-Glycerate + NADP+  (cytosol)
   Genes: WP_019141614.1

44. Lactaldehyde dehydrogenase (LCADi), EC 1.2.1.22
   H2O + L-Lactaldehyde + NAD+ → 2 H+ + L-Lactate + NADH  (cytosol)
   Genes: WP_019139972.1

45. Lacaldehyde reductase (S-propane-1,2-diol forming) (LCARS), EC 1.1.1.77
   H+ + L-Lactaldehyde + NADH ⇌ (S)-Propane-1,2-diol + NAD+  (cytosol)
   Genes: WP_019139952.1

46. Malate decarboxylating oxidoreductase (decarboxylating) (MALDDH), EC 1.1.1.83
   D-Malate + NAD+ → CO2 + NADH + Pyruvate  (cytosol)
   Genes: WP_019140727.1 or WP_019142612.1

47. Mannose-6-phosphate isomerase (MAN6PI), EC 5.3.1.8
   D-Mannose 6-phosphate ⇌ D-Fructose 6-phosphate  (cytosol)
   Genes: WP_019143408.1

48. Methylmalonyl-CoA mutase (MMM2), EC 5.4.99.2
   Succinyl-CoA → (R)-Methylmalonyl-CoA  (cytosol)
   Genes: WP_019143076.1

49. Methylmalonyl-CoA epimerase (MME), EC 5.1.99.1
   (R)-Methylmalonyl-CoA ⇌ (S)-Methylmalonyl-CoA  (cytosol)
   Genes: WP_026075807.1

50. Methylmalonyl-CoA decarboxylase (MMCD), EC 4.1.1.9
   H+ + (S)-Methylmalonyl-CoA → CO2 + Propanoyl-CoA  (cytosol)

51. Ring 1,2-phenylacetyl-CoA epoxidase (NADPH) (PACCOAE)
   H+ + NADPH + O2 + Phenylacetyl-CoA → H2O + NADP+ + Ring 1,2-epoxyphenylacetyl-CoA  (cytosol)

52. Ring 1,2-epoxyphenylacetyl-CoA isomerase (oxepin-CoA forming) (REPHACCOAI)
   Ring 1,2-epoxyphenylacetyl-CoA ⇌ 2-oxepin-2(3H)-ylideneacetyl-CoA  (cytosol)
   Genes: WP_026075831.1

53. Oxepin-CoA hydrolase/ 3-oxo-5,6-dehydrosuberyl-CoA semialdehyde dehydrogenase (NADP+) (OXCOAHDH)
   2-oxepin-2(3H)-ylideneacetyl-CoA + 2 H2O + NADP+ → 3-oxo-5,6-dehydrosuberyl-CoA + 2 H+ + NADPH  (cytosol)
   Genes: WP_019141126.1

54. 3-oxo-5,6-dehydrosuberyl-CoA thiolase (OXDHCOAT), EC 2.3.1.223
   3-oxo-5,6-dehydrosuberyl-CoA + CoA → 2,3-dehydroadipyl-CoA + Acetyl-CoA  (cytosol)
   Genes: WP_019140074.1 and WP_026075831.1

55. 2,3-dehydroadipyl-CoA hydratase (DHACOAH), EC 4.2.1.17
   2,3-dehydroadipyl-CoA + H2O ⇌ (3S)-3-Hydroxyadipyl-CoA  (cytosol)
   Genes: WP_019143079.1

56. 3-hydroxyadipyl-CoA dehydrogenase (NAD+) (HADPCOADH3), EC 1.1.1.35
   (3S)-3-Hydroxyadipyl-CoA + NAD+ ⇌ H+ + NADH + 3-Oxoadipyl-CoA  (cytosol)
   Genes: WP_019140075.1

57. Phosphoglycolate phosphatase (PGLYCP), EC 3.1.3.18
   2-Phosphoglycolate + H2O → Glycolate + Phosphate  (cytosol)
   Genes: WP_019139597.1 or WP_019141746.1 or WP_019142332.1

58. Glycolate oxidase (GLYCTO2)
   Glycolate + Ubiquinone-8 → Glyoxylate + Ubiquinol-8  (cytosol)
   Genes: (WP_019139517.1 and WP_019139518.1) or (WP_019139516.1 and WP_019139517.1 and WP_019139518.1)

59. Glycolate oxidase (GLYCTO3)
   Glycolate + Menaquinone 8 → Glyoxylate + Menaquinol 8  (cytosol)
   Genes: (WP_019139517.1 and WP_019139518.1) or (WP_019139516.1 and WP_019139517.1 and WP_019139518.1)

60. Glycolate oxidase (GLYCTO4)
   2-Demethylmenaquinone 8 + Glycolate → 2-Demethylmenaquinol 8 + Glyoxylate  (cytosol)
   Genes: (WP_019139517.1 and WP_019139518.1) or (WP_019139516.1 and WP_019139517.1 and WP_019139518.1)

61. Phosphoglucomutase (PGMT), EC 5.4.2.5
   D-Glucose 1-phosphate ⇌ D-Glucose 6-phosphate  (cytosol)
   Genes: WP_019139822.1

62. Alpha,alpha-trehalose-phosphate synthase (UDP-forming) (TRE6PS), EC 2.4.1.15
   D-Glucose 6-phosphate + UDPglucose → H+ + Alpha,alpha'-Trehalose 6-phosphate + UDP  (cytosol)
   Genes: WP_019140989.1

63. Trehalose-6-phosphate hydrolase (TRE6PH), EC 3.2.1.93
   H2O + Alpha,alpha'-Trehalose 6-phosphate → D-Glucose 6-phosphate + D-Glucose  (cytosol)
   Genes: WP_019143003.1

64. Trehalose-phosphatase (TRE6PP), EC 3.1.3.12
   H2O + Alpha,alpha'-Trehalose 6-phosphate → Phosphate + Trehalose  (cytosol)
   Genes: WP_075111697.1

65. Maltose trehalose isomerase (MTI), EC 5.4.99.16
   Trehalose ⇌ Maltose  (cytosol)
   Genes: WP_019143003.1 or WP_081583609.1

66. Amylomaltase (maltotriose) (AMALT1), EC 2.4.1.25
   Maltose + Maltotriose → D-Glucose + Maltotetraose  (cytosol)
   Genes: WP_019143008.1

67. Amylomaltase (maltotetraose) (AMALT2), EC 2.4.1.25
   Maltose + Maltotetraose → D-Glucose + Maltopentaose  (cytosol)
   Genes: WP_019143008.1

68. Amylomaltase (maltopentaose) (AMALT3), EC 2.4.1.25
   Maltose + Maltopentaose → D-Glucose + Maltohexaose  (cytosol)
   Genes: WP_019143008.1

69. Amylomaltase (maltohexaose) (AMALT4), EC 2.4.1.25
   Maltose + Maltohexaose → D-Glucose + Maltoheptaose  (cytosol)
   Genes: WP_019143008.1

70. Maltodextrin glucosidase (maltoheptaose) (MLTG5), EC 3.2.1.20
   H2O + Maltoheptaose → D-Glucose + Maltohexaose  (cytosol)
   Genes: WP_019143001.1

71. Maltodextrin glucosidase (maltohexaose) (MLTG4), EC 3.2.1.20
   H2O + Maltohexaose → D-Glucose + Maltopentaose  (cytosol)
   Genes: WP_019143001.1

72. Maltodextrin glucosidase (maltopentaose) (MLTG3), EC 3.2.1.74
   H2O + Maltopentaose → D-Glucose + Maltotetraose  (cytosol)
   Genes: WP_019143001.1

73. Maltodextrin glucosidase (maltotetraose) (MLTG2)
   H2O + Maltotetraose → D-Glucose + Maltotriose  (cytosol)
   Genes: WP_019143001.1

74. Maltodextrin glucosidase (maltotriose) (MLTG1), EC 3.2.1.20
   H2O + Maltotriose → D-Glucose + Maltose  (cytosol)
   Genes: WP_019143001.1

75. Maltooligosyltrehalose synthase (maltotetraose) (MOTS1)
   Maltotetraose → Maltosyltrehalose  (cytosol)
   Genes: WP_019143009.1

76. Maltooligosyltrehalose trehalohydrolase (maltosyltrehalose) (MOTH1)
   H2O + Maltosyltrehalose → Maltose + Trehalose  (cytosol)
   Genes: WP_019143007.1

77. Maltooligosyltrehalose synthase (maltopentaose) (MOTS2)
   Maltopentaose → Maltotriosyltrehalose  (cytosol)
   Genes: WP_019143009.1

78. Maltooligosyltrehalose trehalohydrolase (maltotriosyltrehalose) (MOTH2)
   H2O + Maltotriosyltrehalose → Maltotriose + Trehalose  (cytosol)
   Genes: WP_019143007.1

79. Maltooligosyltrehalose synthase (maltohexaose) (MOTS3)
   Maltohexaose → Maltotetraosyltrehalose  (cytosol)
   Genes: WP_019143009.1

80. Maltooligosyltrehalose trehalohydrolase (maltotetraosyltrehalose) (MOTH3)
   H2O + Maltotetraosyltrehalose → Maltotetraose + Trehalose  (cytosol)
   Genes: WP_019143007.1

81. Maltooligosyltrehalose synthase (maltoheptaose) (MOTS4)
   Maltoheptaose → Maltopentaosyltrehalose  (cytosol)
   Genes: WP_019143009.1

82. Maltooligosyltrehalose trehalohydrolase (maltopentaosyltrehalose) (MOTH4)
   H2O + Maltopentaosyltrehalose → Maltopentaose + Trehalose  (cytosol)
   Genes: WP_019143007.1

83. Sucrose hydrolyzing enzyme (SUCR), EC 3.2.1.48
   H2O + Sucrose → D-Fructose + D-Glucose  (cytosol)
   Genes: WP_019143001.1

84. Hexokinase (D-fructose:ATP) (HEX7), EC 2.7.1.4
   ATP + D-Fructose → ADP + D-Fructose 6-phosphate + H+  (cytosol)
   Genes: WP_019140331.1

85. Alpha,alpha-trehalase (periplasm) (TREHpp), EC 3.2.1.28
   H2O + Trehalose → 2 D-Glucose  (periplasm)

86. UDPglucose 4-epimerase (UDPG4E), EC 5.1.3.2
   UDPglucose ⇌ UDPgalactose  (cytosol)
   Genes: WP_019140823.1 or WP_019141902.1 or WP_019142345.1

87. Xylose isomerase (XYLI1), EC 5.3.1.5
   D-Xylose ⇌ D-Xylulose  (cytosol)

88. Xylulokinase (XYLK), EC 2.7.1.17
   ATP + D-Xylulose → ADP + H+ + D-Xylulose 5-phosphate  (cytosol)
   Genes: WP_019142246.1